Pyrimidine metabolism in an organism or community that the file does not name
Subsystem of SRR9220207.asm1 (Gibbons-Lab/2021_microbiome_course_data), a genome-scale metabolic model of an organism or community that the file does not name. It holds 8 reactions and 6 genes.
The model file names no subsystems; reactions are grouped by the subsystem or pathway that their identifiers have in BiGG, VMH, KEGG or MetaCyc, so a group may be only a fragment of its pathway.

1. DCMP deaminase, EC 3.5.4.12
   DCMP + H2O + H+ -> DUMP + Ammonium  (cytosol)
   Genes: k141_140_34
   Rhea 22924, 22925; KEGG R01663; MetaNetX MNXR97185

2. Dihydropyrimidinase, EC 3.5.2.2
   5,6-dihydrouracil + H2O -> N-Carbamoyl-beta-alanine + H+  (cytosol)
   Genes: k141_125_35
   Rhea 16121, 16122; KEGG R02269; MetaNetX MNXR97432

3. Pyrimidine-nucleoside phosphorylase (cytosine), EC 2.4.2.2
   Cytosine + Alpha-D-Ribose 1-phosphate <-> Cytidine + Phosphate  (cytosol)
   Genes: k141_10_23
   KEGG R02296; MetaNetX MNXR103376

4. ITP:cytidine 5'-phosphotransferase, EC 2.7.1.48
   Cytidine + ITP -> CMP + H+ + IDP  (cytosol)
   Genes: k141_95_18
   KEGG R00962; MetaNetX MNXR100885

5. Pyruvate kinase(5), EC 2.7.1.40
   H+ + IDP + Phosphoenolpyruvate -> ITP + Pyruvate  (cytosol)
   Genes: k141_39_1
   KEGG R00724; MetaNetX MNXR103374

6. Uridine kinase (ITP:Uridine), EC 2.7.1.48
   ITP + Uridine -> H+ + IDP + UMP  (cytosol)
   Genes: k141_95_18
   KEGG R00970; MetaNetX MNXR105164

7. RNTR3_2
   CTP + Reduced FMN -> DCTP + FMN C17H19N4O9P + H2O  (cytosol)
   Genes: k141_110_2

8. RNTR4_2
   Reduced FMN + UTP -> DUTP + FMN C17H19N4O9P + H2O  (cytosol)
   Genes: k141_110_2